A KEGG organism pathway
Organism: Helicobacter pylori Sat464 (Prokaryotes > Bacteria > Campylobacterota > Helicobacter)
The steps and any description are KEGG's general ones. This genome's genes are matched to them by orthology.

## Reaction sequence 1
1. L-Glutamate => L-Glutamyl-tRNA(Glu). tRNA(Glu) + L-Glutamate + ATP <=> L-Glutamyl-tRNA(Glu) + Diphosphate + AMP (R05578, EC 6.1.1.17, 6.1.1.24). Catalysed by glutamyl-tRNA synthetase: gltX (HPSAT_02275); nondiscriminating glutamyl-tRNA synthetase: HPSAT_03575.
2. L-Glutamyl-tRNA(Glu) => (S)-4-Amino-5-oxopentanoate. L-Glutamyl-tRNA(Glu) + NADPH + H+ <=> (S)-4-Amino-5-oxopentanoate + tRNA(Glu) + NADP+ (R04109, EC 1.2.1.70). Catalysed by glutamyl-tRNA reductase: hemA (HPSAT_01195).
3. (S)-4-Amino-5-oxopentanoate => 5-Aminolevulinate. 5-Aminolevulinate <=> (S)-4-Amino-5-oxopentanoate (R02272, EC 5.4.3.8). Catalysed by glutamate-1-semialdehyde 2,1-aminomutase: HPSAT_01530.
4. 5-Aminolevulinate => Porphobilinogen. 2 5-Aminolevulinate <=> Porphobilinogen + 2 H2O (R00036, EC 4.2.1.24). Catalysed by porphobilinogen synthase: HPSAT_00790.
5. Porphobilinogen => Hydroxymethylbilane. 4 Porphobilinogen + H2O <=> Hydroxymethylbilane + 4 Ammonia (R00084, EC 2.5.1.61). Catalysed by hydroxymethylbilane synthase: hemC (HPSAT_01185).
6. Hydroxymethylbilane => Uroporphyrinogen III. Hydroxymethylbilane <=> Uroporphyrinogen III + H2O (R03165, EC 4.2.1.75). Catalysed by uroporphyrinogen-III synthase: hemD (HPSAT_05895).
7. Uroporphyrinogen III => Coproporphyrinogen III. Uroporphyrinogen III <=> Coproporphyrinogen III + 4 CO2 (R03197, EC 4.1.1.37). Catalysed by uroporphyrinogen decarboxylase: hemE (HPSAT_03770).
8. Coproporphyrinogen III => Protoporphyrinogen IX. Coproporphyrinogen III + 2 S-Adenosyl-L-methionine <=> Protoporphyrinogen IX + 2 CO2 + 2 L-Methionine + 2 5'-Deoxyadenosine (R06895, EC 1.3.98.3). Catalysed by oxygen-independent coproporphyrinogen III oxidase: HPSAT_03455.
9. Protoporphyrinogen IX => Protoporphyrin. Protoporphyrinogen IX + 3 Acceptor <=> Protoporphyrin + 3 Reduced acceptor (R12605, EC 1.3.99.-). Catalysed by protoporphyrinogen IX oxidase: HPSAT_07145.
10. Protoporphyrin => Heme. Protoporphyrin + Fe2+ <=> Heme + 2 H+ (R00310, EC 4.98.1.1). Catalysed by protoporphyrin/coproporphyrin ferrochelatase: hemH (HPSAT_05145).

## Reaction sequence 2
1. UMP <=> UDP. ATP + UMP <=> ADP + UDP (R00158, EC 2.7.4.22). Catalysed by uridylate kinase: pyrH (HPSAT_02895).
2. UDP <=> UTP. ATP + UDP <=> ADP + UTP (R00156, EC 2.7.4.6). Catalysed by nucleoside-diphosphate kinase: ndk (HPSAT_00975).
3. UTP => CTP. ATP + UTP + Ammonia <=> ADP + Orthophosphate + CTP (R00571, EC 6.3.4.2). Catalysed by CTP synthase: pyrG (HPSAT_01730). Alternatively: ATP + UTP + L-Glutamine + H2O <=> ADP + Orthophosphate + CTP + L-Glutamate (R00573, EC 6.3.4.2). Catalysed by CTP synthase: pyrG.
4. CTP <=> CDP. ATP + CDP <=> ADP + CTP (R00570, EC 2.7.4.6). Catalysed by nucleoside-diphosphate kinase: ndk.

## Reaction sequence 3
1. Pantothenate => D-4'-Phosphopantothenate. ATP + Pantothenate <=> ADP + D-4'-Phosphopantothenate (R03018, EC 2.7.1.33). Catalysed by type III pantothenate kinase: HPSAT_02420.
2. D-4'-Phosphopantothenate => (R)-4'-Phosphopantothenoyl-L-cysteine. CTP + D-4'-Phosphopantothenate + L-Cysteine <=> CMP + Diphosphate + (R)-4'-Phosphopantothenoyl-L-cysteine (R04231, EC 6.3.2.5). Catalysed by phosphopantothenoylcysteine decarboxylase / phosphopantothenate---cysteine ligase: HPSAT_02555.
3. (R)-4'-Phosphopantothenoyl-L-cysteine => Pantetheine 4'-phosphate. (R)-4'-Phosphopantothenoyl-L-cysteine <=> Pantetheine 4'-phosphate + CO2 (R03269, EC 4.1.1.36). Catalysed by phosphopantothenoylcysteine decarboxylase / phosphopantothenate---cysteine ligase: HPSAT_02555.
4. Pantetheine 4'-phosphate => Dephospho-CoA. ATP + Pantetheine 4'-phosphate <=> Diphosphate + Dephospho-CoA (R03035, EC 2.7.7.3). Catalysed by pantetheine-phosphate adenylyltransferase: coaD (HPSAT_07095).
5. Dephospho-CoA => CoA. ATP + Dephospho-CoA <=> ADP + CoA (R00130, EC 2.7.1.24). Catalysed by dephospho-CoA kinase: coaE (HPSAT_02605).

## Reaction sequence 4
1. Pimeloyl-[acyl-carrier protein] => 8-Amino-7-oxononanoate. Pimeloyl-[acyl-carrier protein] + L-Alanine <=> 8-Amino-7-oxononanoate + Acyl-carrier protein + CO2 (R10124, EC 2.3.1.47). Catalysed by 8-amino-7-oxononanoate synthase: HPSAT_03800.
2. New starting compound: Pimeloyl-CoA => 8-Amino-7-oxononanoate. Pimeloyl-CoA + L-Alanine <=> 8-Amino-7-oxononanoate + CoA + CO2 (R03210, EC 2.3.1.47). Catalysed by 8-amino-7-oxononanoate synthase: HPSAT_03800.
3. 8-Amino-7-oxononanoate => 7,8-Diaminononanoate. S-Adenosyl-L-methionine + 8-Amino-7-oxononanoate <=> S-Adenosyl-4-methylthio-2-oxobutanoate + 7,8-Diaminononanoate (R03231, EC 2.6.1.62). Catalysed by adenosylmethionine---8-amino-7-oxononanoate aminotransferase: HPSAT_04795.
4. 7,8-Diaminononanoate => Dethiobiotin. ATP + 7,8-Diaminononanoate + CO2 <=> ADP + Orthophosphate + Dethiobiotin (R03182, EC 6.3.3.3). Catalysed by dethiobiotin synthetase: HPSAT_00140.
5. Dethiobiotin => Biotin. Dethiobiotin + Sulfur donor + 2 S-Adenosyl-L-methionine + 2 e- + 2 H+ <=> Biotin + 2 L-Methionine + 2 5'-Deoxyadenosine (R01078, EC 2.8.1.6). Catalysed by biotin synthase: HPSAT_06720.

## Reaction sequence 5
1. GTP => (8S)-3',8-Cyclo-7,8-dihydroguanosine 5'-triphosphate. GTP + S-Adenosyl-L-methionine + Reduced acceptor <=> (8S)-3',8-Cyclo-7,8-dihydroguanosine 5'-triphosphate + 5'-Deoxyadenosine + L-Methionine + Acceptor (R09394, EC 4.1.99.22). Catalysed by GTP 3',8-cyclase: moaA (HPSAT_02940).
2. (8S)-3',8-Cyclo-7,8-dihydroguanosine 5'-triphosphate => Precursor Z. (8S)-3',8-Cyclo-7,8-dihydroguanosine 5'-triphosphate + H2O <=> Precursor Z + Diphosphate (R11372, EC 4.6.1.17). Catalysed by cyclic pyranopterin monophosphate synthase: moaC (HPSAT_02785).
3. Precursor Z => Molybdopterin. Precursor Z + 2 Thiocarboxy-[sulfur-carrier protein] <=> Molybdopterin + 2 Sulfur-carrier protein (R09395, EC 2.8.1.12). Catalysed by molybdopterin synthase catalytic subunit: HPSAT_02775.
4. Molybdopterin => Adenylated molybdopterin. ATP + Molybdopterin <=> Diphosphate + Adenylated molybdopterin (R09726, EC 2.7.7.75). Catalysed by molybdopterin adenylyltransferase: mogA (HPSAT_02780).
5. Adenylated molybdopterin => Molybdoenzyme molybdenum cofactor. Adenylated molybdopterin + Molybdate <=> Molybdoenzyme molybdenum cofactor + AMP + H2O (R09735, EC 2.10.1.1). Catalysed by molybdopterin molybdotransferase: HPSAT_00830.

## Reaction sequence 6
1. Chorismate => 3-[(1-Carboxyvinyl)oxy]benzoate. Chorismate <=> 3-[(1-Carboxyvinyl)oxy]benzoate + H2O (R10666, EC 4.2.1.151). Catalysed by chorismate dehydratase: HPSAT_02890.
2. 3-[(1-Carboxyvinyl)oxy]benzoate => 6-Amino-6-deoxyfutalosine. S-Adenosyl-L-methionine + 3-[(1-Carboxyvinyl)oxy]benzoate + H2O <=> 6-Amino-6-deoxyfutalosine + L-Methionine + HCO3- (R10667, EC 2.5.1.120). Catalysed by aminodeoxyfutalosine synthase: HPSAT_03515.
3. 6-Amino-6-deoxyfutalosine => Dehypoxanthine futalosine. 6-Amino-6-deoxyfutalosine + H2O <=> Dehypoxanthine futalosine + Adenine (R10668, EC 3.2.2.30). Catalysed by adenosylhomocysteine/aminodeoxyfutalosine nucleosidase: HPSAT_00410.
4. Dehypoxanthine futalosine => Cyclic dehypoxanthine futalosine. Dehypoxanthine futalosine + S-Adenosyl-L-methionine <=> Cyclic dehypoxanthine futalosine + 5'-Deoxyadenosine + L-Methionine (R08588, EC 1.21.98.1). Catalysed by cyclic dehypoxanthinyl futalosine synthase: HPSAT_03505.
5. Cyclic dehypoxanthine futalosine => 1,4-Dihydroxy-6-naphthoate. Cyclic dehypoxanthine futalosine <=> 1,4-Dihydroxy-6-naphthoate + Glycerone (R08589, EC 4.1.99.29). Catalysed by 5,8-dihydroxy-2-naphthoate synthase: HPSAT_00730.

## Reaction sequence 7
1. IMP => N6-(1,2-Dicarboxyethyl)-AMP. GTP + IMP + L-Aspartate <=> GDP + Orthophosphate + N6-(1,2-Dicarboxyethyl)-AMP (R01135, EC 6.3.4.4). Catalysed by adenylosuccinate synthase: HPSAT_01275.
2. N6-(1,2-Dicarboxyethyl)-AMP => AMP. N6-(1,2-Dicarboxyethyl)-AMP <=> Fumarate + AMP (R01083, EC 4.3.2.2). Catalysed by adenylosuccinate lyase: HPSAT_05325.
3. AMP => ADP. ATP + AMP <=> 2 ADP (R00127, EC 2.7.4.3). Catalysed by adenylate kinase: adk (HPSAT_03710).
4. ADP => ATP. ATP + NDP <=> ADP + Nucleoside triphosphate (R00331, EC 2.7.4.6). Catalysed by nucleoside-diphosphate kinase: ndk.

## Reaction sequence 8 (genes listed for only part of it)
1. Malonyl-[acyl-carrier protein] => Malonyl-[acp] methyl ester. S-Adenosyl-L-methionine + Malonyl-[acyl-carrier protein] <=> S-Adenosyl-L-homocysteine + Malonyl-[acp] methyl ester (R09543, EC 2.1.1.197). Catalysed by malonyl-CoA O-methyltransferase: HPSAT_06055.
2. Malonyl-[acp] methyl ester => 3-Ketoglutaryl-[acp] methyl ester. Malonyl-[acp] methyl ester + Malonyl-[acyl-carrier protein] <=> 3-Ketoglutaryl-[acp] methyl ester + CO2 + Acyl-carrier protein (R10115, EC 2.3.1.179). Catalysed by 3-oxoacyl-[acyl-carrier-protein] synthase II: HPSAT_04015.
3. 3-Ketoglutaryl-[acp] methyl ester => 3-Hydroxyglutaryl-[acp] methyl ester. 3-Ketoglutaryl-[acp] methyl ester + NADPH + H+ <=> 3-Hydroxyglutaryl-[acp] methyl ester + NADP+ (R10116, EC 1.1.1.100). Catalysed by 3-oxoacyl-[acyl-carrier protein] reductase: fabG (HPSAT_04000).
4. 3-Hydroxyglutaryl-[acp] methyl ester => Enoylglutaryl-[acp] methyl ester. 3-Hydroxyglutaryl-[acp] methyl ester <=> Enoylglutaryl-[acp] methyl ester + H2O (R10117, EC 4.2.1.59). Catalysed by 3-hydroxyacyl-[acyl-carrier-protein] dehydratase: fabZ (HPSAT_06670).
5. Enoylglutaryl-[acp] methyl ester => Glutaryl-[acp] methyl ester. Enoylglutaryl-[acp] methyl ester + NADPH + H+ <=> Glutaryl-[acp] methyl ester + NADP+ (R10118, EC 1.3.1.10). Catalysed by enoyl-[acyl-carrier protein] reductase I: HPSAT_00960.
6. Glutaryl-[acp] methyl ester => 3-Ketopimeloyl-[acp] methyl ester. Glutaryl-[acp] methyl ester + Malonyl-[acyl-carrier protein] <=> 3-Ketopimeloyl-[acp] methyl ester + CO2 + Acyl-carrier protein (R10119, EC 2.3.1.179). Catalysed by 3-oxoacyl-[acyl-carrier-protein] synthase II: HPSAT_04015.
7. 3-Ketopimeloyl-[acp] methyl ester => 3-Hydroxypimeloyl-[acp] methyl ester. 3-Ketopimeloyl-[acp] methyl ester + NADPH + H+ <=> 3-Hydroxypimeloyl-[acp] methyl ester + NADP+ (R10120, EC 1.1.1.100). Catalysed by 3-oxoacyl-[acyl-carrier protein] reductase: fabG.
8. 3-Hydroxypimeloyl-[acp] methyl ester => Enoylpimeloyl-[acp] methyl ester. 3-Hydroxypimeloyl-[acp] methyl ester <=> Enoylpimeloyl-[acp] methyl ester + H2O (R10121, EC 4.2.1.59). Catalysed by 3-hydroxyacyl-[acyl-carrier-protein] dehydratase: fabZ.
9. Enoylpimeloyl-[acp] methyl ester => Pimeloyl-[acyl-carrier protein] methyl ester. Enoylpimeloyl-[acp] methyl ester + NADPH + H+ <=> Pimeloyl-[acyl-carrier protein] methyl ester + NADP+ (R10122, EC 1.3.1.10). Catalysed by enoyl-[acyl-carrier protein] reductase I: HPSAT_00960.
10. Pimeloyl-[acyl-carrier protein] methyl ester => Pimeloyl-[acyl-carrier protein]. Reaction R09725. No gene is listed for this step.

## Reaction sequence 9 (genes listed for only part of it)
1. GTP => 2,5-Diamino-6-(5-phospho-D-ribosylamino)pyrimidin-4(3H)-one. GTP + 4 H2O <=> Formate + 2,5-Diamino-6-(5-phospho-D-ribosylamino)pyrimidin-4(3H)-one + 2 Orthophosphate (R00425, EC 3.5.4.25). Catalysed by GTP cyclohydrolase II: ribA (HPSAT_02765); 3,4-dihydroxy 2-butanone 4-phosphate synthase / GTP cyclohydrolase II: HPSAT_02755.
2. 2,5-Diamino-6-(5-phospho-D-ribosylamino)pyrimidin-4(3H)-one => 5-Amino-6-(5'-phosphoribosylamino)uracil. 2,5-Diamino-6-(5-phospho-D-ribosylamino)pyrimidin-4(3H)-one + H2O <=> 5-Amino-6-(5'-phosphoribosylamino)uracil + Ammonia (R03459, EC 3.5.4.26). Catalysed by diaminohydroxyphosphoribosylaminopyrimidine deaminase / 5-amino-6-(5-phosphoribosylamino)uracil reductase: HPSAT_07260.
3. 5-Amino-6-(5'-phosphoribosylamino)uracil => 5-Amino-6-(5'-phospho-D-ribitylamino)uracil. 5-Amino-6-(5'-phospho-D-ribitylamino)uracil + NADP+ <=> 5-Amino-6-(5'-phosphoribosylamino)uracil + NADPH + H+ (R03458, EC 1.1.1.193). Catalysed by diaminohydroxyphosphoribosylaminopyrimidine deaminase / 5-amino-6-(5-phosphoribosylamino)uracil reductase: HPSAT_07260.
4. 5-Amino-6-(5'-phospho-D-ribitylamino)uracil => 5-Amino-6-(1-D-ribitylamino)uracil. Reaction R07280. No gene is listed for this step.
5. New starting compound: D-Ribulose 5-phosphate => L-3,4-Dihydroxybutan-2-one 4-phosphate. D-Ribulose 5-phosphate <=> L-3,4-Dihydroxybutan-2-one 4-phosphate + Formate (R07281, EC 4.1.99.12). Catalysed by 3,4-dihydroxy 2-butanone 4-phosphate synthase / GTP cyclohydrolase II: HPSAT_02755.
6. 5-Amino-6-(1-D-ribitylamino)uracil + L-3,4-Dihydroxybutan-2-one 4-phosphate => 6,7-Dimethyl-8-(D-ribityl)lumazine. 5-Amino-6-(1-D-ribitylamino)uracil + L-3,4-Dihydroxybutan-2-one 4-phosphate <=> 6,7-Dimethyl-8-(D-ribityl)lumazine + 2 H2O + Orthophosphate (R04457, EC 2.5.1.78). Catalysed by 6,7-dimethyl-8-ribityllumazine synthase: ribH (HPSAT_00010).
7. 6,7-Dimethyl-8-(D-ribityl)lumazine => Riboflavin. 2 6,7-Dimethyl-8-(D-ribityl)lumazine <=> Riboflavin + 5-Amino-6-(1-D-ribitylamino)uracil (R00066, EC 2.5.1.9). Catalysed by riboflavin synthase: HPSAT_07715.
8. Riboflavin => FMN. ATP + Riboflavin <=> ADP + FMN (R00549, EC 2.7.1.26). Catalysed by riboflavin kinase / FMN adenylyltransferase: HPSAT_01805.
9. FMN => FAD. ATP + FMN <=> Diphosphate + FAD (R00161, EC 2.7.7.2). Catalysed by riboflavin kinase / FMN adenylyltransferase: HPSAT_01805.

## Reaction sequence 10
1. L-Glutamine => Carbamoyl phosphate. 2 ATP + L-Glutamine + HCO3- + H2O <=> 2 ADP + Orthophosphate + L-Glutamate + Carbamoyl phosphate (R00575, EC 6.3.5.5). Catalysed by carbamoyl-phosphate synthase large subunit: carB (HPSAT_04495); carbamoyl-phosphate synthase small subunit: HPSAT_05965.
2. Carbamoyl phosphate => N-Carbamoyl-L-aspartate. Carbamoyl phosphate + L-Aspartate <=> Orthophosphate + N-Carbamoyl-L-aspartate (R01397, EC 2.1.3.2). Catalysed by aspartate carbamoyltransferase catalytic subunit: pyrB (HPSAT_01820).
3. N-Carbamoyl-L-aspartate => (S)-Dihydroorotate. (S)-Dihydroorotate + H2O <=> N-Carbamoyl-L-aspartate (R01993, EC 3.5.2.3). Catalysed by dihydroorotase: HPSAT_01330, HPSAT_03900.
4. (S)-Dihydroorotate => Orotate. (S)-Dihydroorotate + Quinone <=> Orotate + Hydroquinone (R01868, EC 1.3.5.2). Catalysed by dihydroorotate dehydrogenase: HPSAT_02185.
5. Orotate + 5-Phospho-alpha-D-ribose 1-diphosphate => Orotidine 5'-phosphate. Orotidine 5'-phosphate + Diphosphate <=> Orotate + 5-Phospho-alpha-D-ribose 1-diphosphate (R01870, EC 2.4.2.10). Catalysed by orotate phosphoribosyltransferase: pyrE (HPSAT_06070).
6. Orotidine 5'-phosphate => UMP. Orotidine 5'-phosphate <=> UMP + CO2 (R00965, EC 4.1.1.23). Catalysed by orotidine-5'-phosphate decarboxylase: HPSAT_00025.

## Reaction sequence 11 (genes listed for only part of it)
1. L-Aspartate => Iminoaspartate. Reaction R00481 or R07410 or R07407. No gene is listed for this step.
2. Iminoaspartate => Quinolinate. Quinolinate + 2 H2O + Orthophosphate <=> Iminoaspartate + Glycerone phosphate (R04292, EC 2.5.1.72). Catalysed by quinolinate synthase: HPSAT_06570.
3. Quinolinate => Nicotinate D-ribonucleotide. Nicotinate D-ribonucleotide + Diphosphate + CO2 <=> Quinolinate + 5-Phospho-alpha-D-ribose 1-diphosphate (R03348, EC 2.4.2.19). Catalysed by nicotinate-nucleotide pyrophosphorylase (carboxylating): HPSAT_06565.
4. Nicotinate D-ribonucleotide => Deamino-NAD+. ATP + Nicotinate D-ribonucleotide <=> Diphosphate + Deamino-NAD+ (R03005, EC 2.7.7.18). Catalysed by nicotinate-nucleotide adenylyltransferase: HPSAT_06465.
5. Deamino-NAD+ => NAD+. ATP + Deamino-NAD+ + Ammonia <=> AMP + Diphosphate + NAD+ (R00189, EC 6.3.1.5). Catalysed by NAD+ synthase: HPSAT_01645.

## Reaction sequence 12 (genes listed for only part of it)
1. L-Valine <=> 3-Methyl-2-oxobutanoic acid. L-Valine + 2-Oxoglutarate <=> 3-Methyl-2-oxobutanoic acid + L-Glutamate (R01214, EC 2.6.1.42). Catalysed by branched-chain amino acid aminotransferase: HPSAT_07060.
2. 3-Methyl-2-oxobutanoic acid => 2-Dehydropantoate. 5,10-Methylenetetrahydrofolate + 3-Methyl-2-oxobutanoic acid + H2O <=> Tetrahydrofolate + 2-Dehydropantoate (R01226, EC 2.1.2.11). Catalysed by 3-methyl-2-oxobutanoate hydroxymethyltransferase: panB (HPSAT_01955).
3. 2-Dehydropantoate => (R)-Pantoate. Reaction R02472. No gene is listed for this step.
4. New starting compound: L-Aspartate => beta-Alanine. L-Aspartate <=> beta-Alanine + CO2 (R00489, EC 4.1.1.11). Catalysed by aspartate 1-decarboxylase: HPSAT_00170.
5. (R)-Pantoate + beta-Alanine => Pantothenate. ATP + (R)-Pantoate + beta-Alanine <=> AMP + Diphosphate + Pantothenate (R02473, EC 6.3.2.1). Catalysed by pantoate--beta-alanine ligase: panC (HPSAT_00030).

## Reaction sequence 13 (genes listed for only part of it)
1. Tetrahydrofolate => 5,10-Methylenetetrahydrofolate. 5,10-Methylenetetrahydrofolate + Glycine + H2O <=> Tetrahydrofolate + L-Serine (R00945, EC 2.1.2.1). Catalysed by glycine hydroxymethyltransferase: HPSAT_00900.
2. 5,10-Methylenetetrahydrofolate <=> 5,10-Methenyltetrahydrofolate. 5,10-Methylenetetrahydrofolate + NADP+ <=> 5,10-Methenyltetrahydrofolate + NADPH (R01220, EC 1.5.1.5). Catalysed by methylenetetrahydrofolate dehydrogenase (NADP+) / methenyltetrahydrofolate cyclohydrolase: HPSAT_03920.
3. 5,10-Methenyltetrahydrofolate <=> 10-Formyltetrahydrofolate. 5,10-Methenyltetrahydrofolate + H2O <=> 10-Formyltetrahydrofolate + H+ (R01655, EC 3.5.4.9). Catalysed by methylenetetrahydrofolate dehydrogenase (NADP+) / methenyltetrahydrofolate cyclohydrolase: HPSAT_03920.
4. 10-Formyltetrahydrofolate => Tetrahydrofolate. Reaction R00943. No gene is listed for this step.

## Further reactions
4-Amino-2-methyl-5-(phosphooxymethyl)pyrimidine => 4-Amino-5-hydroxymethyl-2-methylpyrimidine diphosphate. ATP + 4-Amino-2-methyl-5-(phosphooxymethyl)pyrimidine <=> ADP + 4-Amino-5-hydroxymethyl-2-methylpyrimidine diphosphate (R04509, EC 2.7.4.7). Catalysed by hydroxymethylpyrimidine/phosphomethylpyrimidine kinase: HPSAT_02500.
4-Amino-5-hydroxymethyl-2-methylpyrimidine diphosphate + 2-(2-Carboxy-4-methylthiazol-5-yl)ethyl phosphate => Thiamin monophosphate. 4-Amino-5-hydroxymethyl-2-methylpyrimidine diphosphate + 2-(2-Carboxy-4-methylthiazol-5-yl)ethyl phosphate <=> Thiamin monophosphate + Diphosphate + CO2 (R10712, EC 2.5.1.3). Catalysed by thiamine-phosphate pyrophosphorylase: thiE (HPSAT_02505).
Demethylmenaquinol => Menaquinol. Demethylmenaquinol + S-Adenosyl-L-methionine <=> Menaquinol + S-Adenosyl-L-homocysteine (R09736, EC 2.1.1.163). Catalysed by demethylmenaquinone methyltransferase / 2-methoxy-6-polyprenyl-1,4-benzoquinol methylase: ubiE (HPSAT_07140).
4-Hydroxybenzoate + all-trans-Polyprenyl diphosphate => 4-Hydroxy-3-polyprenylbenzoate. all-trans-Polyprenyl diphosphate + 4-Hydroxybenzoate <=> 4-Hydroxy-3-polyprenylbenzoate + Diphosphate (R05000, EC 2.5.1.39). Catalysed by 4-hydroxybenzoate polyprenyltransferase: ubiA (HPSAT_06590).
4-Hydroxy-3-polyprenylbenzoate => 2-Polyprenylphenol. 2-Polyprenylphenol + CO2 <=> 4-Hydroxy-3-polyprenylbenzoate (R04985, EC 4.1.1.98). Catalysed by 4-hydroxy-3-polyprenylbenzoate decarboxylase: HPSAT_05035; flavin prenyltransferase: HPSAT_07100.
2-Methoxy-6-all-trans-polyprenyl-1,4-benzoquinol => 5-Methoxy-2-methyl-3-(all-trans-polyprenyl)benzene-1,4-diol. S-Adenosyl-L-methionine + 2-Methoxy-6-all-trans-polyprenyl-1,4-benzoquinol <=> S-Adenosyl-L-homocysteine + 5-Methoxy-2-methyl-3-(all-trans-polyprenyl)benzene-1,4-diol (R09737, EC 2.1.1.201). Catalysed by demethylmenaquinone methyltransferase / 2-methoxy-6-polyprenyl-1,4-benzoquinol methylase: ubiE.
Coproporphyrin III => Fe-coproporphyrin III. Fe-coproporphyrin III + 2 H+ <=> Coproporphyrin III + Fe2+ (R11329, EC 4.99.1.9). Catalysed by protoporphyrin/coproporphyrin ferrochelatase: hemH.
7,8-Dihydroneopterin => 6-(Hydroxymethyl)-7,8-dihydropterin. 7,8-Dihydroneopterin <=> Glycolaldehyde + 6-(Hydroxymethyl)-7,8-dihydropterin (R03504, EC 4.1.2.25). Catalysed by 7,8-dihydroneopterin aldolase/epimerase/oxygenase: HPSAT_07285.
6-(Hydroxymethyl)-7,8-dihydropterin => Dihydropteroate. 6-(Hydroxymethyl)-7,8-dihydropterin + 4-Aminobenzoate <=> Dihydropteroate + H2O (R03066, EC 2.5.1.15). Catalysed by dihydropteroate synthase: HPSAT_05935.
6-Hydroxymethyl-7,8-dihydropterin diphosphate => Dihydropteroate. 6-Hydroxymethyl-7,8-dihydropterin diphosphate + 4-Aminobenzoate <=> Diphosphate + Dihydropteroate (R03067, EC 2.5.1.15). Catalysed by dihydropteroate synthase: HPSAT_05935.
Dihydropteroate => Dihydrofolate. ATP + Dihydropteroate + L-Glutamate <=> ADP + Orthophosphate + Dihydrofolate (R02237, EC 6.3.2.12, 6.3.2.17). Catalysed by dihydrofolate synthase / folylpolyglutamate synthase: HPSAT_07580.
D-Glucose 1-phosphate => UDP-glucose. UTP + D-Glucose 1-phosphate <=> Diphosphate + UDP-glucose (R00289, EC 2.7.7.9). Catalysed by UTP--glucose-1-phosphate uridylyltransferase: HPSAT_03560.
O-Phospho-4-hydroxy-L-threonine => 2-Amino-3-oxo-4-phosphonooxybutyrate. O-Phospho-4-hydroxy-L-threonine + NAD+ <=> 2-Amino-3-oxo-4-phosphonooxybutyrate + NADH + H+ (R05681, EC 1.1.1.262). Catalysed by 4-hydroxythreonine-4-phosphate dehydrogenase: pdxA (HPSAT_07755).
2-Amino-3-oxo-4-phosphonooxybutyrate => 3-Amino-2-oxopropyl phosphate. 2-Amino-3-oxo-4-phosphonooxybutyrate <=> 3-Amino-2-oxopropyl phosphate + CO2 (R07406, EC 1.1.1.262). Catalysed by 4-hydroxythreonine-4-phosphate dehydrogenase: pdxA.
3-Amino-2-oxopropyl phosphate => Pyridoxine phosphate. 3-Amino-2-oxopropyl phosphate + 1-Deoxy-D-xylulose 5-phosphate <=> Pyridoxine phosphate + Orthophosphate + 2 H2O (R05838, EC 2.6.99.2). Catalysed by pyridoxine 5-phosphate synthase: HPSAT_07750.
Thiamine => Thiamin diphosphate. ATP + Thiamine <=> AMP + Thiamin diphosphate (R00619, EC 2.7.6.2). Catalysed by thiamine pyrophosphokinase: HPSAT_06230.
6-Amino-6-deoxyfutalosine => Futalosine. 6-Amino-6-deoxyfutalosine + H2O <=> Futalosine + Ammonia (R10695, EC 3.5.4.40). Catalysed by aminodeoxyfutalosine deaminase: HPSAT_01335.
8-Amino-7-(carboxyamino)nonanoate => Dethiobiotin. 8-Amino-7-(carboxyamino)nonanoate + ATP <=> Dethiobiotin + ADP + Orthophosphate (R12934, EC 6.3.3.3). Catalysed by dethiobiotin synthetase: HPSAT_00140.
Chorismate => 4-Amino-4-deoxychorismate. Chorismate + L-Glutamine <=> 4-Amino-4-deoxychorismate + L-Glutamate (R01716, EC 2.6.1.85). Catalysed by para-aminobenzoate synthetase / 4-amino-4-deoxychorismate lyase: HPSAT_01465.
4-Amino-4-deoxychorismate => 4-Aminobenzoate. 4-Amino-4-deoxychorismate <=> 4-Aminobenzoate + Pyruvate (R05553, EC 4.1.3.38). Catalysed by para-aminobenzoate synthetase / 4-amino-4-deoxychorismate lyase: HPSAT_01465.
GTP => 7,8-Dihydroneopterin 3'-triphosphate. GTP + H2O <=> 7,8-Dihydroneopterin 3'-triphosphate + Formate (R00424, EC 3.5.4.16). Catalysed by GTP cyclohydrolase IA: folE (HPSAT_04540); GTP cyclohydrolase I: HPSAT_04700.
7,8-Dihydroneopterin 3'-triphosphate => 6-Pyruvoyltetrahydropterin. 7,8-Dihydroneopterin 3'-triphosphate <=> 6-Pyruvoyltetrahydropterin + Triphosphate (R04286, EC 4.2.3.12). Catalysed by 6-pyruvoyltetrahydropterin/6-carboxytetrahydropterin synthase: HPSAT_04560.
4-Methyl-5-(2-phosphooxyethyl)thiazole + 4-Amino-5-hydroxymethyl-2-methylpyrimidine diphosphate => Thiamin monophosphate. 4-Amino-5-hydroxymethyl-2-methylpyrimidine diphosphate + 4-Methyl-5-(2-phosphooxyethyl)thiazole <=> Diphosphate + Thiamin monophosphate (R03223, EC 2.5.1.3). Catalysed by thiamine-phosphate pyrophosphorylase: thiE.
NAD+ => NADP+. ATP + NAD+ <=> ADP + NADP+ (R00104, EC 2.7.1.23). Catalysed by NAD+ kinase: HPSAT_07435.
Tetrahydrofolate <=> THF-L-glutamate. ATP + Tetrahydrofolate + L-Glutamate <=> ADP + Orthophosphate + THF-L-glutamate (R00942, EC 6.3.2.17). Catalysed by dihydrofolate synthase / folylpolyglutamate synthase: HPSAT_07580.
Thiamine => 5-(2-Hydroxyethyl)-4-methylthiazole + 4-Amino-5-hydroxymethyl-2-methylpyrimidine. Thiamine + H2O <=> 4-Amino-5-hydroxymethyl-2-methylpyrimidine + 5-(2-Hydroxyethyl)-4-methylthiazole + H+ (R02133, EC 3.5.99.2). Catalysed by thiaminase (transcriptional activator TenA): HPSAT_06220.
4-Amino-5-hydroxymethyl-2-methylpyrimidine => 4-Amino-2-methyl-5-(phosphooxymethyl)pyrimidine. ATP + 4-Amino-5-hydroxymethyl-2-methylpyrimidine <=> ADP + 4-Amino-2-methyl-5-(phosphooxymethyl)pyrimidine (R03471, EC 2.7.1.49). Catalysed by hydroxymethylpyrimidine/phosphomethylpyrimidine kinase: HPSAT_02500.
5-(2-Hydroxyethyl)-4-methylthiazole => 4-Methyl-5-(2-phosphooxyethyl)thiazole. ATP + 5-(2-Hydroxyethyl)-4-methylthiazole <=> ADP + 4-Methyl-5-(2-phosphooxyethyl)thiazole (R04448, EC 2.7.1.50). Catalysed by hydroxyethylthiazole kinase: HPSAT_02495.
L-Methionine => S-Adenosyl-L-methionine. Orthophosphate + Diphosphate + S-Adenosyl-L-methionine <=> ATP + L-Methionine + H2O (R00177, EC 2.5.1.6). Catalysed by S-adenosylmethionine synthetase: HPSAT_00970.
L-Cysteine => [Enzyme]-S-sulfanylcysteine. [Enzyme]-cysteine + L-Cysteine <=> [Enzyme]-S-sulfanylcysteine + L-Alanine (R07460, EC 2.8.1.7). Catalysed by cysteine desulfurase: HPSAT_01090.
THF-polyglutamate <=> THF-polyglutamate. ATP + THF-polyglutamate(n) + L-Glutamate <=> ADP + Orthophosphate + THF-polyglutamate(n+1) (R04241, EC 6.3.2.17). Catalysed by dihydrofolate synthase / folylpolyglutamate synthase: HPSAT_07580.

## Other genes on the map
HPSAT_02060: 2-amino-4-hydroxy-6-hydroxymethyldihydropteridine pyrophosphokinase [K00950; EC 2.7.6.3]

This pathway is Biosynthesis of cofactors - Helicobacter pylori Sat464.
KEGG pathway hpt01240
Class: Pathway map

## Modules complete in this genome
Adenine ribonucleotide biosynthesis, IMP => ADP,ATP (M00049)
Pyrimidine ribonucleotide biosynthesis, UMP => UDP/UTP,CDP/CTP (M00052)
Coenzyme A biosynthesis, pantothenate => CoA (M00120)
Heme biosynthesis, plants and bacteria, glutamate => heme (M00121)
Biotin biosynthesis, pimeloyl-ACP/CoA => biotin (M00123)
Molybdenum cofactor biosynthesis, GTP => molybdenum cofactor (M00880)
Menaquinone biosynthesis, modified futalosine pathway (M00931)
